A KEGG organism pathway
Organism: Eikenella exigua (Prokaryotes > Bacteria > Betaproteobacteria > Eikenella) (part 1 of 4)
Projected from a reference pathway through KEGG orthologs, so not all of it need apply to this organism.

Reaction sequence 1:
1) Acetyl-[acyl-carrier protein] + Malonyl-[acyl-carrier protein] <=> Acetoacetyl-[acp]. Acetyl-[acyl-carrier protein] + Malonyl-[acyl-carrier protein] <=> Acetoacetyl-[acp] + CO2 + Acyl-carrier protein (R04355, EC 2.3.1.179, 2.3.1.41). Catalysed by 3-oxoacyl-[acyl-carrier-protein] synthase I: EZJ17_07685, EZJ17_08725, fabB (EZJ17_09140); 3-oxoacyl-[acyl-carrier-protein] synthase II: fabF (EZJ17_02375), EZJ17_08760.
2) Acetoacetyl-[acp] <=> (3R)-3-Hydroxybutanoyl-[acyl-carrier protein]. (3R)-3-Hydroxybutanoyl-[acyl-carrier protein] + NADP+ <=> Acetoacetyl-[acp] + NADPH + H+ (R04533, EC 1.1.1.100). Catalysed by 3-oxoacyl-[acyl-carrier protein] reductase: fabG (EZJ17_03305), fabG (EZJ17_08755).
3) (3R)-3-Hydroxybutanoyl-[acyl-carrier protein] <=> But-2-enoyl-[acyl-carrier protein]. (3R)-3-Hydroxybutanoyl-[acyl-carrier protein] <=> But-2-enoyl-[acyl-carrier protein] + H2O (R04428, EC 4.2.1.59). Catalysed by 3-hydroxyacyl-[acyl-carrier protein] dehydratase / trans-2-decenoyl-[acyl-carrier protein] isomerase: fabA (EZJ17_09145); 3-hydroxyacyl-[acyl-carrier-protein] dehydratase: fabZ (EZJ17_00890).
4) But-2-enoyl-[acyl-carrier protein] <=> Butyryl-[acp]. Butyryl-[acp] + NAD+ <=> But-2-enoyl-[acyl-carrier protein] + NADH + H+ (R04429, EC 1.3.1.9). Catalysed by enoyl-[acyl-carrier protein] reductase I: fabI (EZJ17_05000). Alternatively: Butyryl-[acp] + NADP+ <=> But-2-enoyl-[acyl-carrier protein] + NADPH + H+ (R04430, EC 1.3.1.10). Catalysed by enoyl-[acyl-carrier protein] reductase I: fabI.
5) Butyryl-[acp] + Malonyl-[acyl-carrier protein] <=> 3-Oxohexanoyl-[acp]. Butyryl-[acp] + Malonyl-[acyl-carrier protein] <=> 3-Oxohexanoyl-[acp] + CO2 + Acyl-carrier protein (R04952, EC 2.3.1.179, 2.3.1.41). Catalysed by 3-oxoacyl-[acyl-carrier-protein] synthase I: EZJ17_07685, EZJ17_08725, fabB; 3-oxoacyl-[acyl-carrier-protein] synthase II: fabF, EZJ17_08760.
6) 3-Oxohexanoyl-[acp] <=> (3R)-3-Hydroxyhexanoyl-[acyl-carrier protein]. (3R)-3-Hydroxyhexanoyl-[acyl-carrier protein] + NADP+ <=> 3-Oxohexanoyl-[acp] + NADPH + H+ (R04953, EC 1.1.1.100). Catalysed by 3-oxoacyl-[acyl-carrier protein] reductase: fabG.
7) (3R)-3-Hydroxyhexanoyl-[acyl-carrier protein] <=> trans-Hex-2-enoyl-[acp]. (3R)-3-Hydroxyhexanoyl-[acyl-carrier protein] <=> trans-Hex-2-enoyl-[acp] + H2O (R04954, EC 4.2.1.59). Catalysed by 3-hydroxyacyl-[acyl-carrier protein] dehydratase / trans-2-decenoyl-[acyl-carrier protein] isomerase: fabA; 3-hydroxyacyl-[acyl-carrier-protein] dehydratase: fabZ.
8) trans-Hex-2-enoyl-[acp] <=> Hexanoyl-[acp]. Hexanoyl-[acp] + NAD+ <=> trans-Hex-2-enoyl-[acp] + NADH + H+ (R04955, EC 1.3.1.9). Catalysed by enoyl-[acyl-carrier protein] reductase I: fabI. Alternatively: Hexanoyl-[acp] + NADP+ <=> trans-Hex-2-enoyl-[acp] + NADPH + H+ (R04956, EC 1.3.1.10). Catalysed by enoyl-[acyl-carrier protein] reductase I: fabI.
9) Hexanoyl-[acp] + Malonyl-[acyl-carrier protein] <=> 3-Oxooctanoyl-[acp]. Hexanoyl-[acp] + Malonyl-[acyl-carrier protein] <=> 3-Oxooctanoyl-[acp] + CO2 + Acyl-carrier protein (R04957, EC 2.3.1.179, 2.3.1.41). Catalysed by 3-oxoacyl-[acyl-carrier-protein] synthase I: EZJ17_07685, EZJ17_08725, fabB; 3-oxoacyl-[acyl-carrier-protein] synthase II: fabF, EZJ17_08760.
10) 3-Oxooctanoyl-[acp] <=> (3R)-3-Hydroxyoctanoyl-[acyl-carrier protein]. (3R)-3-Hydroxyoctanoyl-[acyl-carrier protein] + NADP+ <=> 3-Oxooctanoyl-[acp] + NADPH + H+ (R04536, EC 1.1.1.100). Catalysed by 3-oxoacyl-[acyl-carrier protein] reductase: fabG.
11) (3R)-3-Hydroxyoctanoyl-[acyl-carrier protein] <=> trans-Oct-2-enoyl-[acp]. (3R)-3-Hydroxyoctanoyl-[acyl-carrier protein] <=> trans-Oct-2-enoyl-[acp] + H2O (R04537, EC 4.2.1.59). Catalysed by 3-hydroxyacyl-[acyl-carrier protein] dehydratase / trans-2-decenoyl-[acyl-carrier protein] isomerase: fabA; 3-hydroxyacyl-[acyl-carrier-protein] dehydratase: fabZ.
12) trans-Oct-2-enoyl-[acp] <=> Octanoyl-[acp]. Octanoyl-[acp] + NAD+ <=> trans-Oct-2-enoyl-[acp] + NADH + H+ (R04958, EC 1.3.1.9). Catalysed by enoyl-[acyl-carrier protein] reductase I: fabI. Alternatively: Octanoyl-[acp] + NADP+ <=> trans-Oct-2-enoyl-[acp] + NADPH + H+ (R04959, EC 1.3.1.10). Catalysed by enoyl-[acyl-carrier protein] reductase I: fabI.
13) Octanoyl-[acp] + Malonyl-[acyl-carrier protein] <=> 3-Oxodecanoyl-[acp]. Octanoyl-[acp] + Malonyl-[acyl-carrier protein] <=> 3-Oxodecanoyl-[acp] + CO2 + Acyl-carrier protein (R04960, EC 2.3.1.179, 2.3.1.41). Catalysed by 3-oxoacyl-[acyl-carrier-protein] synthase I: EZJ17_07685, EZJ17_08725, fabB; 3-oxoacyl-[acyl-carrier-protein] synthase II: fabF, EZJ17_08760.
14) 3-Oxodecanoyl-[acp] <=> (3R)-3-Hydroxydecanoyl-[acyl-carrier protein]. (3R)-3-Hydroxydecanoyl-[acyl-carrier protein] + NADP+ <=> 3-Oxodecanoyl-[acp] + NADPH (R04534, EC 1.1.1.100). Catalysed by 3-oxoacyl-[acyl-carrier protein] reductase: fabG.
15) (3R)-3-Hydroxydecanoyl-[acyl-carrier protein] <=> trans-Dec-2-enoyl-[acp]. (3R)-3-Hydroxydecanoyl-[acyl-carrier protein] <=> trans-Dec-2-enoyl-[acp] + H2O (R04535, EC 4.2.1.59). Catalysed by 3-hydroxyacyl-[acyl-carrier protein] dehydratase / trans-2-decenoyl-[acyl-carrier protein] isomerase: fabA; 3-hydroxyacyl-[acyl-carrier-protein] dehydratase: fabZ.
16) trans-Dec-2-enoyl-[acp] <=> Decanoyl-[acp]. Decanoyl-[acp] + NAD+ <=> trans-Dec-2-enoyl-[acp] + NADH + H+ (R04961, EC 1.3.1.9). Catalysed by enoyl-[acyl-carrier protein] reductase I: fabI. Alternatively: Decanoyl-[acp] + NADP+ <=> trans-Dec-2-enoyl-[acp] + NADPH + H+ (R04962, EC 1.3.1.10). Catalysed by enoyl-[acyl-carrier protein] reductase I: fabI.
17) Decanoyl-[acp] + Malonyl-[acyl-carrier protein] <=> 3-Oxododecanoyl-[acp]. Decanoyl-[acp] + Malonyl-[acyl-carrier protein] <=> 3-Oxododecanoyl-[acp] + CO2 + Acyl-carrier protein (R04963, EC 2.3.1.179, 2.3.1.41). Catalysed by 3-oxoacyl-[acyl-carrier-protein] synthase I: EZJ17_07685, EZJ17_08725, fabB; 3-oxoacyl-[acyl-carrier-protein] synthase II: fabF, EZJ17_08760.
18) 3-Oxododecanoyl-[acp] <=> (3R)-3-Hydroxydodecanoyl-[acyl-carrier protein]. (3R)-3-Hydroxydodecanoyl-[acyl-carrier protein] + NADP+ <=> 3-Oxododecanoyl-[acp] + NADPH + H+ (R04964, EC 1.1.1.100). Catalysed by 3-oxoacyl-[acyl-carrier protein] reductase: fabG.
19) (3R)-3-Hydroxydodecanoyl-[acyl-carrier protein] <=> trans-Dodec-2-enoyl-[acp]. (3R)-3-Hydroxydodecanoyl-[acyl-carrier protein] <=> trans-Dodec-2-enoyl-[acp] + H2O (R04965, EC 4.2.1.59). Catalysed by 3-hydroxyacyl-[acyl-carrier protein] dehydratase / trans-2-decenoyl-[acyl-carrier protein] isomerase: fabA; 3-hydroxyacyl-[acyl-carrier-protein] dehydratase: fabZ.
20) trans-Dodec-2-enoyl-[acp] <=> Dodecanoyl-[acyl-carrier protein]. Dodecanoyl-[acyl-carrier protein] + NAD+ <=> trans-Dodec-2-enoyl-[acp] + NADH + H+ (R04724, EC 1.3.1.9). Catalysed by enoyl-[acyl-carrier protein] reductase I: fabI. Alternatively: Dodecanoyl-[acyl-carrier protein] + NADP+ <=> trans-Dodec-2-enoyl-[acp] + NADPH + H+ (R04725, EC 1.3.1.10). Catalysed by enoyl-[acyl-carrier protein] reductase I: fabI.
21) Dodecanoyl-[acyl-carrier protein] + Malonyl-[acyl-carrier protein] <=> 3-Oxotetradecanoyl-[acp]. Dodecanoyl-[acyl-carrier protein] + Malonyl-[acyl-carrier protein] <=> 3-Oxotetradecanoyl-[acp] + CO2 + Acyl-carrier protein (R04726, EC 2.3.1.179, 2.3.1.41). Catalysed by 3-oxoacyl-[acyl-carrier-protein] synthase I: EZJ17_07685, EZJ17_08725, fabB; 3-oxoacyl-[acyl-carrier-protein] synthase II: fabF, EZJ17_08760.
22) 3-Oxotetradecanoyl-[acp] <=> (3R)-3-Hydroxytetradecanoyl-[acyl-carrier protein]. (3R)-3-Hydroxytetradecanoyl-[acyl-carrier protein] + NADP+ <=> 3-Oxotetradecanoyl-[acp] + NADPH + H+ (R04566, EC 1.1.1.100). Catalysed by 3-oxoacyl-[acyl-carrier protein] reductase: fabG.
23) (3R)-3-Hydroxytetradecanoyl-[acyl-carrier protein] <=> trans-Tetradec-2-enoyl-[acp]. (3R)-3-Hydroxytetradecanoyl-[acyl-carrier protein] <=> trans-Tetradec-2-enoyl-[acp] + H2O (R04568, EC 4.2.1.59). Catalysed by 3-hydroxyacyl-[acyl-carrier protein] dehydratase / trans-2-decenoyl-[acyl-carrier protein] isomerase: fabA; 3-hydroxyacyl-[acyl-carrier-protein] dehydratase: fabZ.
24) trans-Tetradec-2-enoyl-[acp] <=> Tetradecanoyl-[acp]. Tetradecanoyl-[acp] + NAD+ <=> trans-Tetradec-2-enoyl-[acp] + NADH + H+ (R04966, EC 1.3.1.9). Catalysed by enoyl-[acyl-carrier protein] reductase I: fabI. Alternatively: Tetradecanoyl-[acp] + NADP+ <=> trans-Tetradec-2-enoyl-[acp] + NADPH + H+ (R04967, EC 1.3.1.10). Catalysed by enoyl-[acyl-carrier protein] reductase I: fabI.
25) Tetradecanoyl-[acp] + Malonyl-[acyl-carrier protein] <=> 3-Oxohexadecanoyl-[acp]. Tetradecanoyl-[acp] + Malonyl-[acyl-carrier protein] <=> 3-Oxohexadecanoyl-[acp] + CO2 + Acyl-carrier protein (R04968, EC 2.3.1.179, 2.3.1.41). Catalysed by 3-oxoacyl-[acyl-carrier-protein] synthase I: EZJ17_07685, EZJ17_08725, fabB; 3-oxoacyl-[acyl-carrier-protein] synthase II: fabF, EZJ17_08760.
26) 3-Oxohexadecanoyl-[acp] <=> (3R)-3-Hydroxypalmitoyl-[acyl-carrier protein]. (3R)-3-Hydroxypalmitoyl-[acyl-carrier protein] + NADP+ <=> 3-Oxohexadecanoyl-[acp] + NADPH + H+ (R04543, EC 1.1.1.100). Catalysed by 3-oxoacyl-[acyl-carrier protein] reductase: fabG.
27) (3R)-3-Hydroxypalmitoyl-[acyl-carrier protein] <=> trans-Hexadec-2-enoyl-[acp]. (3R)-3-Hydroxypalmitoyl-[acyl-carrier protein] <=> trans-Hexadec-2-enoyl-[acp] + H2O (R04544, EC 4.2.1.59). Catalysed by 3-hydroxyacyl-[acyl-carrier protein] dehydratase / trans-2-decenoyl-[acyl-carrier protein] isomerase: fabA; 3-hydroxyacyl-[acyl-carrier-protein] dehydratase: fabZ.
28) trans-Hexadec-2-enoyl-[acp] <=> Hexadecanoyl-[acp]. Hexadecanoyl-[acp] + NAD+ <=> trans-Hexadec-2-enoyl-[acp] + NADH + H+ (R04969, EC 1.3.1.9). Catalysed by enoyl-[acyl-carrier protein] reductase I: fabI. Alternatively: Hexadecanoyl-[acp] + NADP+ <=> trans-Hexadec-2-enoyl-[acp] + NADPH + H+ (R04970, EC 1.3.1.10). Catalysed by enoyl-[acyl-carrier protein] reductase I: fabI.

Reaction sequence 2 (genes listed for only part of it):
1) GTP <=> Formamidopyrimidine nucleoside triphosphate. GTP + H2O <=> Formamidopyrimidine nucleoside triphosphate (R00428, EC 3.5.4.16). Catalysed by GTP cyclohydrolase IB: EZJ17_06970.
2) Formamidopyrimidine nucleoside triphosphate <=> 2,5-Diaminopyrimidine nucleoside triphosphate. Formamidopyrimidine nucleoside triphosphate + H2O <=> 2,5-Diaminopyrimidine nucleoside triphosphate + Formate (R05046, EC 3.5.4.16). Catalysed by GTP cyclohydrolase IB: EZJ17_06970.
3) 2,5-Diaminopyrimidine nucleoside triphosphate <=> 2,5-Diamino-6-(5'-triphosphoryl-3',4'-trihydroxy-2'-oxopentyl)-amino-4-oxopyrimidine (R05048, EC 3.5.4.16). Catalysed by GTP cyclohydrolase IB: EZJ17_06970.
4) 2,5-Diamino-6-(5'-triphosphoryl-3',4'-trihydroxy-2'-oxopentyl)-amino-4-oxopyrimidine <=> 7,8-Dihydroneopterin 3'-triphosphate. 7,8-Dihydroneopterin 3'-triphosphate + H2O <=> 2,5-Diamino-6-(5'-triphosphoryl-3',4'-trihydroxy-2'-oxopentyl)-amino-4-oxopyrimidine (R04639, EC 3.5.4.16). Catalysed by GTP cyclohydrolase IB: EZJ17_06970.
5) 7,8-Dihydroneopterin 3'-triphosphate <=> Dihydroneopterin phosphate. 7,8-Dihydroneopterin 3'-triphosphate + H2O <=> Dihydroneopterin phosphate + Diphosphate (R04638, EC 3.6.1.67). Catalysed by dihydroneopterin triphosphate diphosphatase: nudB (EZJ17_00750).
6) Dihydroneopterin phosphate <=> 7,8-Dihydroneopterin. Reaction R04621. No gene is listed for this step.
7) 7,8-Dihydroneopterin <=> 6-(Hydroxymethyl)-7,8-dihydropterin. 7,8-Dihydroneopterin <=> Glycolaldehyde + 6-(Hydroxymethyl)-7,8-dihydropterin (R03504, EC 4.1.2.25). Catalysed by 7,8-dihydroneopterin aldolase/epimerase/oxygenase: folB (EZJ17_01785).
8) 6-(Hydroxymethyl)-7,8-dihydropterin <=> 6-Hydroxymethyl-7,8-dihydropterin diphosphate. ATP + 6-(Hydroxymethyl)-7,8-dihydropterin <=> AMP + 6-Hydroxymethyl-7,8-dihydropterin diphosphate (R03503, EC 2.7.6.3). Catalysed by 2-amino-4-hydroxy-6-hydroxymethyldihydropteridine diphosphokinase: folK (EZJ17_05735).
9) From the product of step 7: 6-(Hydroxymethyl)-7,8-dihydropterin <=> Dihydropteroate. 6-(Hydroxymethyl)-7,8-dihydropterin + 4-Aminobenzoate <=> Dihydropteroate + H2O (R03066, EC 2.5.1.15). Catalysed by dihydropteroate synthase: folP (EZJ17_05830).
10) From the product of step 8: 6-Hydroxymethyl-7,8-dihydropterin diphosphate <=> Dihydropteroate. 6-Hydroxymethyl-7,8-dihydropterin diphosphate + 4-Aminobenzoate <=> Diphosphate + Dihydropteroate (R03067, EC 2.5.1.15). Catalysed by dihydropteroate synthase: folP.
11) Dihydropteroate <=> Dihydrofolate. ATP + Dihydropteroate + L-Glutamate <=> ADP + Orthophosphate + Dihydrofolate (R02237, EC 6.3.2.12, 6.3.2.17). Catalysed by dihydrofolate synthase / folylpolyglutamate synthase: folC (EZJ17_01745).
12) Dihydrofolate <=> Tetrahydrofolate. Tetrahydrofolate + NAD+ <=> Dihydrofolate + NADH + H+ (R00936, EC 1.5.1.3). Catalysed by dihydrofolate reductase: EZJ17_04125. Alternatively: Tetrahydrofolate + NADP+ <=> Dihydrofolate + NADPH + H+ (R00939, EC 1.5.1.3). Catalysed by dihydrofolate reductase: EZJ17_04125.

Reaction sequence 3:
1) beta-D-Glucose 6-phosphate <=> D-Glucono-1,5-lactone 6-phosphate. beta-D-Glucose 6-phosphate + NADP+ <=> D-Glucono-1,5-lactone 6-phosphate + NADPH + H+ (R02736, EC 1.1.1.363, 1.1.1.49). Catalysed by glucose-6-phosphate 1-dehydrogenase: zwf (EZJ17_08335). Alternatively: beta-D-Glucose 6-phosphate + NAD+ <=> D-Glucono-1,5-lactone 6-phosphate + NADH + H+ (R10907, EC 1.1.1.363). Catalysed by glucose-6-phosphate 1-dehydrogenase: zwf.
2) D-Glucono-1,5-lactone 6-phosphate <=> 6-Phospho-D-gluconate. D-Glucono-1,5-lactone 6-phosphate + H2O <=> 6-Phospho-D-gluconate (R02035, EC 3.1.1.31). Catalysed by 6-phosphogluconolactonase: pgl (EZJ17_00045).
3) 6-Phospho-D-gluconate <=> D-Ribulose 5-phosphate. 6-Phospho-D-gluconate + NADP+ <=> D-Ribulose 5-phosphate + CO2 + NADPH + H+ (R01528, EC 1.1.1.44). Catalysed by 6-phosphogluconate dehydrogenase: gnd (EZJ17_09120). Alternatively: 6-Phospho-D-gluconate + NAD+ <=> D-Ribulose 5-phosphate + CO2 + NADH + H+ (R10221, EC 1.1.1.343). Catalysed by 6-phosphogluconate dehydrogenase: gnd.
4) D-Ribulose 5-phosphate <=> D-Xylulose 5-phosphate (R01529, EC 5.1.3.1). Catalysed by ribulose-phosphate 3-epimerase: EZJ17_01625.
5) From the product of step 3: D-Ribulose 5-phosphate <=> D-Ribose 5-phosphate. D-Ribose 5-phosphate <=> D-Ribulose 5-phosphate (R01056, EC 5.3.1.6). Catalysed by ribose 5-phosphate isomerase A: rpiA (EZJ17_05030).
6) D-Ribose 5-phosphate + D-Xylulose 5-phosphate <=> Sedoheptulose 7-phosphate + D-Glyceraldehyde 3-phosphate. Sedoheptulose 7-phosphate + D-Glyceraldehyde 3-phosphate <=> D-Ribose 5-phosphate + D-Xylulose 5-phosphate (R01641, EC 2.2.1.1). Catalysed by transketolase: tkt (EZJ17_03605).
7) Sedoheptulose 7-phosphate + D-Glyceraldehyde 3-phosphate <=> D-Erythrose 4-phosphate + D-Fructose 6-phosphate (R08575, EC 2.2.1.2). Catalysed by transaldolase: tal (EZJ17_03555).
8) D-Erythrose 4-phosphate + D-Xylulose 5-phosphate <=> D-Fructose 6-phosphate + D-Glyceraldehyde 3-phosphate. D-Fructose 6-phosphate + D-Glyceraldehyde 3-phosphate <=> D-Erythrose 4-phosphate + D-Xylulose 5-phosphate (R01067, EC 2.2.1.1). Catalysed by transketolase: tkt.
9) D-Fructose 6-phosphate <=> alpha-D-Glucose 6-phosphate. alpha-D-Glucose 6-phosphate <=> D-Fructose 6-phosphate (R13199, EC 5.3.1.9). Catalysed by glucose-6-phosphate isomerase: EZJ17_09575.
10) alpha-D-Glucose 6-phosphate <=> beta-D-Glucose 6-phosphate (R02739, EC 5.3.1.9). Catalysed by glucose-6-phosphate isomerase: EZJ17_09575.

Reaction sequence 4:
1) 5-Phospho-alpha-D-ribose 1-diphosphate + L-Glutamine <=> 5-Phosphoribosylamine. 5-Phosphoribosylamine + Diphosphate + L-Glutamate <=> L-Glutamine + 5-Phospho-alpha-D-ribose 1-diphosphate + H2O (R01072, EC 2.4.2.14). Catalysed by amidophosphoribosyltransferase: purF (EZJ17_01760).
2) 5-Phosphoribosylamine <=> 5'-Phosphoribosylglycinamide. ATP + 5-Phosphoribosylamine + Glycine <=> ADP + Orthophosphate + 5'-Phosphoribosylglycinamide (R04144, EC 6.3.4.13). Catalysed by phosphoribosylamine---glycine ligase: purD (EZJ17_09090).
3) 5'-Phosphoribosylglycinamide <=> 5'-Phosphoribosyl-N-formylglycinamide. 10-Formyltetrahydrofolate + 5'-Phosphoribosylglycinamide <=> Tetrahydrofolate + 5'-Phosphoribosyl-N-formylglycinamide (R04325, EC 2.1.2.2). Catalysed by phosphoribosylglycinamide formyltransferase 1: EZJ17_03215.
4) 5'-Phosphoribosyl-N-formylglycinamide <=> 2-(Formamido)-N1-(5'-phosphoribosyl)acetamidine. ATP + 5'-Phosphoribosyl-N-formylglycinamide + L-Glutamine + H2O <=> ADP + Orthophosphate + 2-(Formamido)-N1-(5'-phosphoribosyl)acetamidine + L-Glutamate (R04463, EC 6.3.5.3). Catalysed by phosphoribosylformylglycinamidine synthase: purL (EZJ17_04370).
5) 2-(Formamido)-N1-(5'-phosphoribosyl)acetamidine <=> Aminoimidazole ribotide. ATP + 2-(Formamido)-N1-(5'-phosphoribosyl)acetamidine <=> ADP + Orthophosphate + Aminoimidazole ribotide (R04208, EC 6.3.3.1). Catalysed by phosphoribosylformylglycinamidine cyclo-ligase: purM (EZJ17_08065).
6) Aminoimidazole ribotide <=> 5-Carboxyamino-1-(5-phospho-D-ribosyl)imidazole. ATP + Aminoimidazole ribotide + HCO3- <=> ADP + Orthophosphate + 5-Carboxyamino-1-(5-phospho-D-ribosyl)imidazole (R07404, EC 6.3.4.18). Catalysed by 5-(carboxyamino)imidazole ribonucleotide synthase: EZJ17_06695.
7) 5-Carboxyamino-1-(5-phospho-D-ribosyl)imidazole <=> 1-(5-Phospho-D-ribosyl)-5-amino-4-imidazolecarboxylate (R07405, EC 5.4.99.18). Catalysed by 5-(carboxyamino)imidazole ribonucleotide mutase: purE (EZJ17_02990).
8) 1-(5-Phospho-D-ribosyl)-5-amino-4-imidazolecarboxylate <=> 1-(5'-Phosphoribosyl)-5-amino-4-(N-succinocarboxamide)-imidazole. ATP + 1-(5-Phospho-D-ribosyl)-5-amino-4-imidazolecarboxylate + L-Aspartate <=> ADP + Orthophosphate + 1-(5'-Phosphoribosyl)-5-amino-4-(N-succinocarboxamide)-imidazole (R04591, EC 6.3.2.6). Catalysed by phosphoribosylaminoimidazole-succinocarboxamide synthase: EZJ17_05235.
9) 1-(5'-Phosphoribosyl)-5-amino-4-(N-succinocarboxamide)-imidazole <=> 1-(5'-Phosphoribosyl)-5-amino-4-imidazolecarboxamide. 1-(5'-Phosphoribosyl)-5-amino-4-(N-succinocarboxamide)-imidazole <=> Fumarate + 1-(5'-Phosphoribosyl)-5-amino-4-imidazolecarboxamide (R04559, EC 4.3.2.2). Catalysed by adenylosuccinate lyase: purB (EZJ17_09445).
10) 1-(5'-Phosphoribosyl)-5-amino-4-imidazolecarboxamide <=> 1-(5'-Phosphoribosyl)-5-formamido-4-imidazolecarboxamide. 10-Formyltetrahydrofolate + 1-(5'-Phosphoribosyl)-5-amino-4-imidazolecarboxamide <=> Tetrahydrofolate + 1-(5'-Phosphoribosyl)-5-formamido-4-imidazolecarboxamide (R04560, EC 2.1.2.3). Catalysed by phosphoribosylaminoimidazolecarboxamide formyltransferase / IMP cyclohydrolase: purH (EZJ17_05765).
11) 1-(5'-Phosphoribosyl)-5-formamido-4-imidazolecarboxamide <=> IMP. IMP + H2O <=> 1-(5'-Phosphoribosyl)-5-formamido-4-imidazolecarboxamide (R01127, EC 3.5.4.10). Catalysed by phosphoribosylaminoimidazolecarboxamide formyltransferase / IMP cyclohydrolase: purH.

Reaction sequence 5:
1) ADP <=> dADP. dADP + Thioredoxin disulfide + H2O <=> Thioredoxin + ADP (R02017, EC 1.17.4.1). Catalysed by ribonucleoside-diphosphate reductase alpha chain: nrdA (EZJ17_05210); ribonucleoside-diphosphate reductase beta chain: nrdB (EZJ17_05215).
2) dADP <=> dATP. ATP + dADP <=> ADP + dATP (R01137, EC 2.7.4.6). Catalysed by nucleoside-diphosphate kinase: EZJ17_08900.
3) New starting compound: GDP <=> dGDP. dGDP + Thioredoxin disulfide + H2O <=> GDP + Thioredoxin (R02019, EC 1.17.4.1). Catalysed by ribonucleoside-diphosphate reductase alpha chain: nrdA; ribonucleoside-diphosphate reductase beta chain: nrdB.
4) dGDP <=> dGTP. ATP + dGDP <=> ADP + dGTP (R01857, EC 2.7.4.6). Catalysed by nucleoside-diphosphate kinase: EZJ17_08900.
5) New starting compound: CDP <=> dCDP. dCDP + Thioredoxin disulfide + H2O <=> Thioredoxin + CDP (R02024, EC 1.17.4.1). Catalysed by ribonucleoside-diphosphate reductase alpha chain: nrdA; ribonucleoside-diphosphate reductase beta chain: nrdB.
6) dCDP <=> dCTP. ATP + dCDP <=> ADP + dCTP (R02326, EC 2.7.4.6). Catalysed by nucleoside-diphosphate kinase: EZJ17_08900.
7) New starting compound: UDP <=> dUDP. dUDP + Thioredoxin disulfide + H2O <=> Thioredoxin + UDP (R02018, EC 1.17.4.1). Catalysed by ribonucleoside-diphosphate reductase alpha chain: nrdA; ribonucleoside-diphosphate reductase beta chain: nrdB.
8) dUDP <=> dUTP. ATP + dUDP <=> ADP + dUTP (R02331, EC 2.7.4.6). Catalysed by nucleoside-diphosphate kinase: EZJ17_08900.

Reaction sequence 6:
1) Phosphoenolpyruvate + D-Erythrose 4-phosphate <=> 2-Dehydro-3-deoxy-D-arabino-heptonate 7-phosphate. Phosphoenolpyruvate + D-Erythrose 4-phosphate + H2O <=> 2-Dehydro-3-deoxy-D-arabino-heptonate 7-phosphate + Orthophosphate (R01826, EC 2.5.1.54). Catalysed by 3-deoxy-7-phosphoheptulonate synthase: aroG (EZJ17_04825).
2) 2-Dehydro-3-deoxy-D-arabino-heptonate 7-phosphate <=> 3-Dehydroquinate. 2-Dehydro-3-deoxy-D-arabino-heptonate 7-phosphate <=> 3-Dehydroquinate + Orthophosphate (R03083, EC 4.2.3.4). Catalysed by 3-dehydroquinate synthase: aroB (EZJ17_05950), EZJ17_07515.
3) 3-Dehydroquinate <=> 3-Dehydroshikimate. 3-Dehydroquinate <=> 3-Dehydroshikimate + H2O (R03084, EC 4.2.1.10). Catalysed by 3-dehydroquinate dehydratase II: aroQ (EZJ17_09470).
4) 3-Dehydroshikimate <=> Shikimate. Shikimate + NADP+ <=> 3-Dehydroshikimate + NADPH + H+ (R02413, EC 1.1.1.25). Catalysed by shikimate dehydrogenase: aroE (EZJ17_05785).
5) Shikimate <=> Shikimate 3-phosphate. ATP + Shikimate <=> ADP + Shikimate 3-phosphate (R02412, EC 2.7.1.71). Catalysed by shikimate kinase: EZJ17_05955.
6) Shikimate 3-phosphate <=> 5-O-(1-Carboxyvinyl)-3-phosphoshikimate. Phosphoenolpyruvate + Shikimate 3-phosphate <=> Orthophosphate + 5-O-(1-Carboxyvinyl)-3-phosphoshikimate (R03460, EC 2.5.1.19). Catalysed by 3-phosphoshikimate 1-carboxyvinyltransferase: aroA (EZJ17_07715).
7) 5-O-(1-Carboxyvinyl)-3-phosphoshikimate <=> Chorismate. 5-O-(1-Carboxyvinyl)-3-phosphoshikimate <=> Chorismate + Orthophosphate (R01714, EC 4.2.3.5). Catalysed by chorismate synthase: aroC (EZJ17_02810).

Reaction sequence 7:
1) D-Fructose 6-phosphate <=> D-Glucosamine 6-phosphate. L-Glutamine + D-Fructose 6-phosphate <=> L-Glutamate + D-Glucosamine 6-phosphate (R00768, EC 2.6.1.16). Catalysed by glutamine---fructose-6-phosphate transaminase (isomerizing): glmS (EZJ17_03145).
2) D-Glucosamine 6-phosphate <=> alpha-D-Glucosamine 1-phosphate. alpha-D-Glucosamine 1-phosphate <=> D-Glucosamine 6-phosphate (R02060, EC 5.4.2.10). Catalysed by phosphoglucosamine mutase: glmM (EZJ17_07235).
3) alpha-D-Glucosamine 1-phosphate <=> N-Acetyl-alpha-D-glucosamine 1-phosphate. Acetyl-CoA + alpha-D-Glucosamine 1-phosphate <=> CoA + N-Acetyl-alpha-D-glucosamine 1-phosphate (R05332, EC 2.3.1.157). Catalysed by bifunctional UDP-N-acetylglucosamine pyrophosphorylase / glucosamine-1-phosphate N-acetyltransferase: glmU (EZJ17_07490).
4) N-Acetyl-alpha-D-glucosamine 1-phosphate <=> UDP-N-acetyl-alpha-D-glucosamine. UTP + N-Acetyl-alpha-D-glucosamine 1-phosphate <=> Diphosphate + UDP-N-acetyl-alpha-D-glucosamine (R00416, EC 2.7.7.23). Catalysed by bifunctional UDP-N-acetylglucosamine pyrophosphorylase / glucosamine-1-phosphate N-acetyltransferase: glmU.
5) UDP-N-acetyl-alpha-D-glucosamine <=> UDP-N-acetyl-3-(1-carboxyvinyl)-D-glucosamine. Phosphoenolpyruvate + UDP-N-acetyl-alpha-D-glucosamine <=> UDP-N-acetyl-3-(1-carboxyvinyl)-D-glucosamine + Orthophosphate (R00660, EC 2.5.1.7). Catalysed by UDP-N-acetylglucosamine 1-carboxyvinyltransferase: murA (EZJ17_03400).
6) UDP-N-acetyl-3-(1-carboxyvinyl)-D-glucosamine <=> UDP-N-acetylmuramate. UDP-N-acetylmuramate + NAD+ <=> UDP-N-acetyl-3-(1-carboxyvinyl)-D-glucosamine + NADH + H+ (R03191, EC 1.3.1.98). Catalysed by UDP-N-acetylmuramate dehydrogenase: murB (EZJ17_00925). Alternatively: UDP-N-acetylmuramate + NADP+ <=> UDP-N-acetyl-3-(1-carboxyvinyl)-D-glucosamine + NADPH + H+ (R03192, EC 1.3.1.98). Catalysed by UDP-N-acetylmuramate dehydrogenase: murB.

Reaction sequence 8:
1) L-Glutamine <=> Carbamoyl phosphate. 2 ATP + L-Glutamine + HCO3- + H2O <=> 2 ADP + Orthophosphate + L-Glutamate + Carbamoyl phosphate (R00575, EC 6.3.5.5). Catalysed by carbamoyl-phosphate synthase large subunit: carB (EZJ17_00470); carbamoyl-phosphate synthase small subunit: EZJ17_07150.
2) Carbamoyl phosphate <=> N-Carbamoyl-L-aspartate. Carbamoyl phosphate + L-Aspartate <=> Orthophosphate + N-Carbamoyl-L-aspartate (R01397, EC 2.1.3.2). Catalysed by aspartate carbamoyltransferase catalytic subunit: pyrB (EZJ17_00065); aspartate carbamoyltransferase regulatory subunit: EZJ17_00055.
3) N-Carbamoyl-L-aspartate <=> (S)-Dihydroorotate. (S)-Dihydroorotate + H2O <=> N-Carbamoyl-L-aspartate (R01993, EC 3.5.2.3). Catalysed by dihydroorotase: pyrC (EZJ17_05840).
4) (S)-Dihydroorotate <=> Orotate. (S)-Dihydroorotate + Fumarate <=> Orotate + Succinate (R01867, EC 1.3.98.1). Catalysed by dihydroorotate dehydrogenase (fumarate): EZJ17_01640.
5) Orotate + 5-Phospho-alpha-D-ribose 1-diphosphate <=> Orotidine 5'-phosphate. Orotidine 5'-phosphate + Diphosphate <=> Orotate + 5-Phospho-alpha-D-ribose 1-diphosphate (R01870, EC 2.4.2.10). Catalysed by orotate phosphoribosyltransferase: pyrE (EZJ17_08860).
6) Orotidine 5'-phosphate <=> UMP. Orotidine 5'-phosphate <=> UMP + CO2 (R00965, EC 4.1.1.23). Catalysed by orotidine-5'-phosphate decarboxylase: pyrF (EZJ17_02195).

Reaction sequence 9:
1) L-Aspartate <=> 4-Phospho-L-aspartate. ATP + L-Aspartate <=> ADP + 4-Phospho-L-aspartate (R00480, EC 2.7.2.4). Catalysed by aspartate kinase: EZJ17_03165.
2) 4-Phospho-L-aspartate <=> L-Aspartate 4-semialdehyde. L-Aspartate 4-semialdehyde + Orthophosphate + NADP+ <=> 4-Phospho-L-aspartate + NADPH + H+ (R02291, EC 1.2.1.11). Catalysed by aspartate-semialdehyde dehydrogenase: asd (EZJ17_03150).
3) L-Aspartate 4-semialdehyde <=> L-Homoserine. L-Homoserine + NAD+ <=> L-Aspartate 4-semialdehyde + NADH + H+ (R01773, EC 1.1.1.3). Catalysed by homoserine dehydrogenase: EZJ17_04480. Alternatively: L-Homoserine + NADP+ <=> L-Aspartate 4-semialdehyde + NADPH + H+ (R01775, EC 1.1.1.3). Catalysed by homoserine dehydrogenase: EZJ17_04480.
4) L-Homoserine <=> O-Phospho-L-homoserine. ATP + L-Homoserine <=> ADP + O-Phospho-L-homoserine (R01771, EC 2.7.1.39). Catalysed by homoserine kinase type II: thrB (EZJ17_08315).
5) O-Phospho-L-homoserine <=> L-Threonine. O-Phospho-L-homoserine + H2O <=> L-Threonine + Orthophosphate (R01466, EC 4.2.3.1). Catalysed by threonine synthase: EZJ17_05355.

Reaction sequence 10:
1) UDP <=> dUDP. Reaction R02018 (nrdA, nrdB), as in step 7 of reaction sequence 5.
2) dUDP <=> dUTP. Reaction R02331 (EZJ17_08900), as in step 8 of reaction sequence 5.
3) dUTP <=> dUMP. dUTP + H2O <=> dUMP + Diphosphate (R02100, EC 3.6.1.23). Catalysed by dUTP diphosphatase: EZJ17_03310.
4) dUMP <=> dTMP. dUMP + 5,10-Methylenetetrahydrofolate <=> Dihydrofolate + dTMP (R02101, EC 2.1.1.45). Catalysed by thymidylate synthase: EZJ17_08310.
5) dTMP <=> dTDP. ATP + dTMP <=> ADP + dTDP (R02094, EC 2.7.4.9). Catalysed by dTMP kinase: EZJ17_03610.
6) dTDP <=> dTTP. ATP + dTDP <=> ADP + dTTP (R02093, EC 2.7.4.6). Catalysed by nucleoside-diphosphate kinase: EZJ17_08900.

Reaction sequence 11:
1) IMP <=> Xanthosine 5'-phosphate. IMP + NAD+ + H2O <=> Xanthosine 5'-phosphate + NADH + H+ (R01130, EC 1.1.1.205). Catalysed by IMP dehydrogenase: guaB (EZJ17_03295).
2) Xanthosine 5'-phosphate <=> GMP. ATP + Xanthosine 5'-phosphate + Ammonia <=> AMP + Diphosphate + GMP (R01230, EC 6.3.5.2). Catalysed by GMP synthase (glutamine-hydrolysing): guaA (EZJ17_02435). Alternatively: ATP + Xanthosine 5'-phosphate + L-Glutamine + H2O <=> AMP + Diphosphate + GMP + L-Glutamate (R01231, EC 6.3.5.2). Catalysed by GMP synthase (glutamine-hydrolysing): guaA.
3) GMP <=> GDP. ATP + GMP <=> ADP + GDP (R00332, EC 2.7.4.8). Catalysed by guanylate kinase: EZJ17_06665.
4) GDP <=> GTP. ATP + GDP <=> ADP + GTP (R00330, EC 2.7.4.6). Catalysed by nucleoside-diphosphate kinase: EZJ17_08900.

Reaction sequence 12:
1) UMP <=> UDP. ATP + UMP <=> ADP + UDP (R00158, EC 2.7.4.22). Catalysed by uridylate kinase: EZJ17_03420.
2) UDP <=> UTP. ATP + UDP <=> ADP + UTP (R00156, EC 2.7.4.6). Catalysed by nucleoside-diphosphate kinase: EZJ17_08900.
3) UTP <=> CTP. ATP + UTP + Ammonia <=> ADP + Orthophosphate + CTP (R00571, EC 6.3.4.2). Catalysed by CTP synthase: EZJ17_06660. Alternatively: ATP + UTP + L-Glutamine + H2O <=> ADP + Orthophosphate + CTP + L-Glutamate (R00573, EC 6.3.4.2). Catalysed by CTP synthase: EZJ17_06660.
4) CTP <=> CDP. ATP + CDP <=> ADP + CTP (R00570, EC 2.7.4.6). Catalysed by nucleoside-diphosphate kinase: EZJ17_08900.

Reaction sequence 13:
1) Sedoheptulose 7-phosphate <=> D-glycero-beta-D-manno-Heptose 7-phosphate (R05645, EC 5.3.1.28). Catalysed by D-sedoheptulose 7-phosphate isomerase: EZJ17_06920.
2) D-glycero-beta-D-manno-Heptose 7-phosphate <=> D-glycero-beta-D-manno-Heptose 1,7-bisphosphate. ATP + D-glycero-beta-D-manno-Heptose 7-phosphate <=> ADP + D-glycero-beta-D-manno-Heptose 1,7-bisphosphate (R05646, EC 2.7.1.167). Catalysed by D-glycero-beta-D-manno-heptose-7-phosphate kinase: rfaE1 (EZJ17_04555).
3) D-glycero-beta-D-manno-Heptose 1,7-bisphosphate <=> D-glycero-beta-D-manno-Heptose 1-phosphate. D-glycero-beta-D-manno-Heptose 1,7-bisphosphate + H2O <=> D-glycero-beta-D-manno-Heptose 1-phosphate + Orthophosphate (R05647, EC 3.1.3.82). Catalysed by D-glycero-D-manno-heptose 1,7-bisphosphate phosphatase: gmhB (EZJ17_02755).
4) D-glycero-beta-D-manno-Heptose 1-phosphate <=> ADP-D-glycero-beta-D-manno-heptose. ATP + D-glycero-beta-D-manno-Heptose 1-phosphate <=> Diphosphate + ADP-D-glycero-beta-D-manno-heptose (R05644, EC 2.7.7.70). Catalysed by D-glycero-beta-D-manno-heptose 1-phosphate adenylyltransferase: EZJ17_00225.
5) ADP-D-glycero-beta-D-manno-heptose <=> ADP-L-glycero-beta-D-manno-heptose (R05176, EC 5.1.3.20). Catalysed by ADP-L-glycero-D-manno-heptose 6-epimerase: rfaD (EZJ17_01385).

Reaction sequence 14:
1) Pantothenate <=> D-4'-Phosphopantothenate. ATP + Pantothenate <=> ADP + D-4'-Phosphopantothenate (R03018, EC 2.7.1.33). Catalysed by biotin---[acetyl-CoA-carboxylase] ligase / type III pantothenate kinase: EZJ17_00220.
2) D-4'-Phosphopantothenate <=> (R)-4'-Phosphopantothenoyl-L-cysteine. CTP + D-4'-Phosphopantothenate + L-Cysteine <=> CMP + Diphosphate + (R)-4'-Phosphopantothenoyl-L-cysteine (R04231, EC 6.3.2.5). Catalysed by phosphopantothenoylcysteine decarboxylase / phosphopantothenate---cysteine ligase: coaBC (EZJ17_08115).
3) (R)-4'-Phosphopantothenoyl-L-cysteine <=> Pantetheine 4'-phosphate. (R)-4'-Phosphopantothenoyl-L-cysteine <=> Pantetheine 4'-phosphate + CO2 (R03269, EC 4.1.1.36). Catalysed by phosphopantothenoylcysteine decarboxylase / phosphopantothenate---cysteine ligase: coaBC.
4) Pantetheine 4'-phosphate <=> Dephospho-CoA. ATP + Pantetheine 4'-phosphate <=> Diphosphate + Dephospho-CoA (R03035, EC 2.7.7.3). Catalysed by pantetheine-phosphate adenylyltransferase: coaD (EZJ17_08355).
5) Dephospho-CoA <=> CoA. ATP + Dephospho-CoA <=> ADP + CoA (R00130, EC 2.7.1.24). Catalysed by dephospho-CoA kinase: EZJ17_08290.

Reaction sequence 15:
1) IMP <=> N6-(1,2-Dicarboxyethyl)-AMP. GTP + IMP + L-Aspartate <=> GDP + Orthophosphate + N6-(1,2-Dicarboxyethyl)-AMP (R01135, EC 6.3.4.4). Catalysed by adenylosuccinate synthase: EZJ17_08055.
2) N6-(1,2-Dicarboxyethyl)-AMP <=> AMP. N6-(1,2-Dicarboxyethyl)-AMP <=> Fumarate + AMP (R01083, EC 4.3.2.2). Catalysed by adenylosuccinate lyase: purB.
3) AMP <=> ADP. ATP + AMP <=> 2 ADP (R00127, EC 2.7.4.3). Catalysed by adenylate kinase: EZJ17_04645.
4) ADP <=> ATP. ATP + NDP <=> ADP + Nucleoside triphosphate (R00331, EC 2.7.4.6). Catalysed by nucleoside-diphosphate kinase: EZJ17_08900.

Reaction sequence 16:
1) D-Ribulose 5-phosphate <=> D-Arabinose 5-phosphate. D-Arabinose 5-phosphate <=> D-Ribulose 5-phosphate (R01530, EC 5.3.1.13). Catalysed by arabinose-5-phosphate isomerase: EZJ17_03560.

The pathway described above: Metabolic pathways - Eikenella exigua
KEGG pathway eex01100
Class: Pathway map
